One subsystem of SRR9221964.asm1 (Gibbons-Lab/2021_microbiome_course_data), a genome-scale metabolic model of an organism or community that the file does not name: 24 reactions and 22 genes.
The model file names no subsystems; reactions are grouped by the subsystem or pathway that their identifiers have in BiGG, VMH, KEGG or MetaCyc, so a group may be only a fragment of its pathway.

1. Acireductone dioxygenase, EC 1.13.11.54
   1,2-Dihydroxy-5-(methylthio)pent-1-en-3-one + O2 → 4-Methylthio-2-oxobutanoate + Formate + H+  (cytosol)

2. Methionine transaminase, EC 2.6.1.5, 2.6.1.57
   4-Methylthio-2-oxobutanoate + L-Glutamate ⇌ 2-Oxoglutarate + H+ + L-Methionine  (cytosol)
   Genes: k141_1844_35 or k141_2034_3

3. Methionine adenosyltransferase, EC 2.5.1.6
   ATP + H2O + L-Methionine → S-Adenosyl-L-methionine + Phosphate + Diphosphate  (cytosol)
   Genes: k141_129_44 or k141_1826_2 or k141_575_2

4. Cytosine 5 methyltransferase, EC 2.1.1.37
   S-Adenosyl-L-methionine + Cytosine ⇌ 5-Methylcytosine + S-Adenosyl-L-homocysteine + H+  (cytosol)
   Genes: k141_1105_2 or k141_1462_2 or k141_98_50

5. S-adenosylhomocysteine nucleosidase, EC 3.2.2.9
   S-Adenosyl-L-homocysteine + H2O → Adenine + S-Ribosyl-L-homocysteine  (cytosol)
   Genes: k141_1307_26

6. S-ribosylhomocysteine cleavage enzyme, EC 4.4.1.21
   S-Ribosyl-L-homocysteine → 4,5-dihydroxy-2,3-pentanedione + L-Homocysteine  (cytosol)
   Genes: k141_1545_35

7. Adenosylhomocysteinase, EC 3.3.1.1
   S-Adenosyl-L-homocysteine + H2O ⇌ Adenosine + L-Homocysteine  (cytosol)
   Genes: k141_1307_26

8. Cystathionine beta synthase, EC 4.2.1.22
   L-Homocysteine + L-Serine → L-Cystathionine + H2O  (cytosol)
   Genes: k141_698_134

9. Cystathionine g lyase, EC 4.4.1.1
   L-Cystathionine + H2O → 2-Oxobutanoate + L-Cysteine + Ammonium  (cytosol)
   Genes: k141_586_1

10. Metb1 (rev), EC 2.5.1.48
   O Acetyl L homoserine + L-Cysteine ⇌ Acetate + L-Cystathionine + H+  (cytosol)
   Genes: k141_586_1

11. Cystathionine b-lyase, EC 4.4.1.8
   L-Cystathionine + H2O → L-Homocysteine + Ammonium + Pyruvate  (cytosol)
   Genes: k141_1402_1 or k141_1844_35 or k141_586_1

12. Homocysteine S-methyltransferase, EC 2.1.1.10
   S-Adenosyl-L-methionine + L-Homocysteine → S-Adenosyl-L-homocysteine + H+ + L-Methionine  (cytosol)
   Genes: k141_555_13

13. Methionine g lyase, EC 4.4.1.11
   H2O + L-Methionine → 2-Oxobutanoate + Methanethiol + Ammonium  (cytosol)
   Genes: k141_586_1

14. O acetylhomoserine  thiol  lyase, EC 2.5.1.49
   O Acetyl L homoserine + Methanethiol → Acetate + H+ + L-Methionine  (cytosol)
   Genes: k141_698_134

15. MS_1
   L-Homocysteine + 5 Methyltetrahydropteroyltri L glutamate C25H36N8O12 ⇌ Tetrahydropteroyltri L glutamate C24H34N8O12 + L-Methionine  (cytosol)
   Genes: k141_1803_13

16. O succinylhomoserine lyase  H2S, EC 2.5.1.-, 2.5.1.48
   Hydrogen sulfide + O-Succinyl-L-homoserine ⇌ L-Homocysteine + Succinate + H+  (cytosol)
   Genes: k141_586_1

17. O-succinylhomoserine lyase (H2S), EC 2.5.1.-, 2.5.1.48
   Hydrogen sulfide + O-Succinyl-L-homoserine ⇌ H+ + L-Homocysteine + Succinate  (cytosol)
   Genes: k141_586_1

18. Methionine synthase, EC 2.1.1.13
   5-Methyltetrahydrofolate + L-Homocysteine → H+ + L-Methionine + 5,6,7,8-Tetrahydrofolate  (cytosol)

19. O-succinylhomoserine lyase (L-cysteine), EC 2.5.1.48
   L-Cysteine + O-Succinyl-L-homoserine → L-Cystathionine + H+ + Succinate  (cytosol)
   Genes: k141_1402_1 or k141_586_1

20. L-methionine-S-oxide reductase, EC 1.8.4.13, 1.8.4.14
   L-Methionine Sulfoxide + Reduced thioredoxin → H2O + L-Methionine + Oxidized thioredoxin  (cytosol)
   Genes: k141_1148_180 or k141_129_49 or (k141_1148_180 and k141_1602_2) or (k141_1148_180 and k141_1803_210) or (k141_1148_180 and k141_198_9) or (k141_1602_2 and k141_698_37) or (k141_1602_2 and k141_895_1) or (k141_1803_210 and k141_698_37) or (k141_1803_210 and k141_895_1) or (k141_198_9 and k141_698_37)

21. L-methionine-R-sulfoxide reductase, EC 1.8.4.14
   L-methionine-R-sulfoxide + Reduced thioredoxin → H2O + L-Methionine + Oxidized thioredoxin  (cytosol)
   Genes: k141_129_49 or k141_1602_2 or k141_1803_210 or (k141_1148_180 and k141_1602_2) or (k141_1148_180 and k141_1803_210) or (k141_1148_180 and k141_198_9) or (k141_129_49 and k141_1602_2) or (k141_129_49 and k141_1803_210) or (k141_129_49 and k141_198_9) or (k141_1602_2 and k141_698_37) or (k141_1803_210 and k141_698_37) or (k141_198_9 and k141_698_37)

22. O succinylhomoserine lyase  elimination   reversible, EC 2.5.1.48, 4.2.99.9
   H2O + O-Succinyl-L-homoserine → 2-Oxobutanoate + H+ + Ammonium + Succinate  (cytosol)
   Genes: k141_586_1

23. Homoserine O trans acetylase, EC 2.3.1.31
   Acetyl-CoA + L-Homoserine → O Acetyl L homoserine + CoA  (cytosol)

24. O acetylhomoserine  thiol  lyase, EC 2.5.1.49
   O Acetyl L homoserine + Hydrogen sulfide → Acetate + H+ + L-Homocysteine  (cytosol)
   Genes: k141_1402_1 or k141_586_1

Genes: k141_1307_26, k141_698_134, k141_1402_1, k141_586_1, k141_1844_35, k141_2034_3, k141_1105_2, k141_1462_2, k141_98_50, k141_555_13, k141_129_44, k141_1826_2, k141_575_2, k141_1148_180, k141_129_49, k141_1602_2, k141_1803_210, k141_198_9, k141_698_37, k141_895_1, k141_1803_13, k141_1545_35

Subsystem: Methionine Metabolism